akk_GCF_018847015.1 (Zhangjyfree/fast-mic-manuscript): succinate to cytochrome c oxidase via plastocyanin
Organism: an organism or community that the file does not name
7 reactions and 1 gene.

reaction | equation | compartment | EC | gene rule | PMID
rxn08527_c0: fumarate reductase | Fumarate + Menaquinol 8 → Succinate + Menaquinone 8 | cytosol | 1.3.5.1 | NZ_CP072018_1_1247 | -
rxn09272_c0: fumarate reductase complex (i.e. FRD, involved in anaerobic respiration, repressed in aerobic respiration) | Succinate + Ubiquinone-8 → Fumarate + Ubiquinol-8 | cytosol | 1.3.5.1 | NZ_CP072018_1_1247 | -
rxn08528_c0: fumarate reductase | Fumarate + 2-Demethylmenaquinol 8 → Succinate + 2-Demethylmenaquinone 8 | cytosol | 1.3.5.1 | NZ_CP072018_1_1247 | -
rxn09417_c0: Succinic dehydrogenase | Succinate + Ubiquinone-6 → Fumarate + Ubiquinol-6 | cytosol | 1.3.5.1 | NZ_CP072018_1_1247 | -
rxn10619_c0: fumarate reductase | Fumarate + Menaquinol6 → Succinate + Menaquinone6 | cytosol | 1.3.5.1 | NZ_CP072018_1_1247 | -
rxn13706_c0: succinate dehydrogenase (menaquinol 7:0 proton) | Fumarate [cytosol] + mql7 [extracellular space] ⇌ Succinate [cytosol] + Menaquinone 7 [extracellular space] | several | 1.3.5.1 | NZ_CP072018_1_1247 | -
rxn13707_c0: succinate dehydrogenase (methylmenaquinol 7: 0proton) | Fumarate [cytosol] + methymenaquinol 7 [extracellular space] → Succinate [cytosol] + methylmenaquinone 7 [extracellular space] | several | 1.3.5.1 | NZ_CP072018_1_1247 | -